One subsystem of AGORA2 Staphylococcus epidermidis NIHLM088, a genome-scale metabolic model of Staphylococcus epidermidis NIHLM088, version 2.01: 9 reactions and 8 genes.

- L-alanine + Water + Nicotinamide adenine dinucleotide => proton + Nicotinamide adenine dinucleotide - reduced + Ammonium + Pyruvate in the cytosol. L-alanine dehydrogenase (EC 1.4.1.1), encoded by 979200.3.1026.peg.
- L-alanine <=> D-alanine in the cytosol. Alanine Racemase (EC 5.1.1.1), encoded by 979200.3.1920.peg. Rhea 20252; KEGG R00401; MetaNetX MNXR95693.
- 2 D-alanine + ATP => ADP + D-Alanyl-D-alanine + proton + hydrogenphosphate in the cytosol. D-alanine--D-alanine ligase (EC 6.3.2.4), no gene assigned. MetaNetX MNXR614.
- N-acetyl-L-aspartate(2-) + Water => Acetate + L-aspartate in the cytosol. N-Acetyl-L-Aspartate Amidohydrolase (EC 3.5.1.15), encoded by HMPREF9994_RS03850. MetaNetX MNXR101806.
- L-aspartate + ATP + L-citrulline => AMP + N(omega)-(L-Arginino)succinate + proton + Diphosphate in the cytosol. Argininosuccinate Synthase (EC 6.3.4.5), encoded by 979200.3.2318_23.peg. Rhea 10935; KEGG R01954; MetaNetX MNXR95949.
- N(omega)-(L-Arginino)succinate <=> L-arginine + Fumarate in the cytosol. Argininosuccinate Lyase (EC 4.3.2.1), encoded by 979200.3.1602_25.peg or 979200.3.2317_26.peg. Rhea 24023; KEGG R01086; MetaNetX MNXR95948.
- L-aspartate + ATP + L-glutamine + Water => AMP + L-asparagine + L-glutamate + proton + Diphosphate in the cytosol. Asparagine Synthase (Glutamine-Hydrolysing) (EC 6.3.5.4), no gene assigned. Rhea 12231; KEGG R00578; MetaNetX MNXR96059.
- L-asparagine + Water => L-aspartate + Ammonium in the cytosol. L-Asparagine Amidohydrolase / Cyanoamino Acid Metabolism / Nitrogen Metabolism Ec:3.5.1.1 Ec:3.5.1.38, encoded by 979200.3.804_15.peg. MetaNetX MNXR81754.
- 2-Oxoglutarate + L-aspartate <=> L-glutamate + Oxaloacetate in the cytosol. Aspartate Transaminase (EC 2.6.1.1), encoded by 979200.3.1638.peg. Rhea 21827; KEGG R00355; MetaNetX MNXR96079.

Genes: 979200.3.1026.peg, 979200.3.1920.peg, 979200.3.1602_25.peg, 979200.3.2317_26.peg, 979200.3.2318_23.peg, 979200.3.1638.peg, HMPREF9994_RS03850, 979200.3.804_15.peg

Subsystem: Alanine and aspartate metabolism